Phospholipid Biosynthesis CL(14:0/15:0cycw5/17:0cycw7/14:0) (SMP0603318)

Organism: Escherichia coli IAI39
Category: Metabolite Pathway / Metabolic

Summary
Phospholipids are membrane components in E. coli. The major phospholipids of E. coli are phosphatidylethanolamine, phosphatidylglycerol, and cardiolipin. All phospholipids contain sn-glycerol-3-phosphate esterified with fatty acids at the sn-1 and sn-2 positions. The reaction starts from a glycerone phosphate (dihydroxyacetone phosphate) produced in glycolysis. The glycerone phosphate is transformed into an sn-glycerol 3-phosphate (glycerol 3 phosphate) by NADPH-driven glycerol-3-phosphate dehydrogenase. sn-Glycerol 3-phosphate is transformed to a 1-acyl-sn-glycerol 3-phosphate (lysophosphatidic acid). This can be achieved by an sn-glycerol-3-phosphate acyltransferase that interacts either with a long-chain acyl-CoA or with an acyl-[acp]. The 1-acyl-sn-glycerol 3-phosphate is transformed into a 1,2-diacyl-sn-glycerol 3-phosphate (phosphatidic acid) through a 1-acylglycerol-3-phosphate O-acyltransferase. This compound is then converted into a CPD-diacylglycerol through a CTP phosphatidate cytididyltransferase. CPD-diacylglycerol can be transformed either into an L-1-phosphatidylserine or an L-1-phosphatidylglycerol-phosphate through a phosphatidylserine synthase or a phosphatidylglycerophosphate synthase, respectively. The L-1-phosphatidylserine transforms into L-1-phosphatidylethanolamine through a phosphatidylserine decarboxylase. On the other hand, L-1-phosphatidylglycerol-phosphate gets transformed into an L-1-phosphatidyl-glycerol through a phosphatidylglycerophosphatase. These 2 products combine to produce a cardiolipin and an ethanolamine. The L-1 phosphatidyl-glycerol can also interact with cardiolipin synthase resulting in a glycerol and a cardiolipin.

Metabolites
9,10-Methylenetetradecanoyl-CoA; acyl-[acp] ; a holo-[acyl-carrier protein]; CDP-DG(14:0/15:0cycw5); CDP-DG(17:0cycw7/14:0); CL(14:0/15:0cycw5/17:0cycw7/14:0); Cytidine monophosphate; Cytidine triphosphate; Dihydroxyacetone phosphate; Ethanolamine; Glycerol; Glycerol 3-phosphate; L-Serine; LysoPA(14:0/0:0); NADP; NADPH; PA(14:0/15:0cycw5); PE(14:0/15:0cycw5); PG(14:0/15:0cycw5); PG(17:0cycw7/14:0); PGP(17:0cycw7/14:0); PS(14:0/15:0cycw5); Tetradecanoyl-CoA 

Reactions among these elements
1. acyl-[acp]  + Glycerol 3-phosphate => a holo-[acyl-carrier protein] + LysoPA(14:0/0:0); enzyme: glycerol-3-phosphate acyltransferase
2. PG(17:0cycw7/14:0) + PE(14:0/15:0cycw5) => Ethanolamine + CL(14:0/15:0cycw5/17:0cycw7/14:0); enzyme: cardiolipin synthase c
3. PG(17:0cycw7/14:0) + PG(14:0/15:0cycw5) => Glycerol + CL(14:0/15:0cycw5/17:0cycw7/14:0); enzyme: cardiolipin synthase
4. Tetradecanoyl-CoA  + Glycerol 3-phosphate => Coenzyme A + LysoPA(14:0/0:0); enzyme: Glycerol-3-phosphate acyltransferase, glycerol-3-phosphate acyltransferase

References
PMID 8041620, PMID 9278503, PMID 16738553, PMID 10074094, PMID 6251087, PMID 6997313, PMID 1557036, PMID 2995358, PMID 2002065, PMID 9205837, PMID 3042771, PMID 7610040, PMID 3003065, PMID 8195097, PMID 9097040, PMID 2846511, PMID 8940025